CoA synthesis in Streptococcus intermedius JTH08
Subsystem of AGORA2 Streptococcus intermedius JTH08, a genome-scale metabolic model of Streptococcus intermedius JTH08, version 2.01. It holds 10 reactions and 10 genes.

1. 2 dehydropantoate formaldehyde lyase 3 methyl 2 oxobutanoate forming (2DHPL)
   2-Dehydropantoate <-> 3-methyl-2-oxobutanoate + formaldehyde  (cytosol)
   Genes: g.27005.CDS.199
   MetaNetX MNXR7147

2. acyl-carrier protein synthase (ACPS1), EC 2.7.8.7
   apoprotein + CoA -> acyl carrier protein + H+ + adenosine 3,5-bismonophosphate(4-)  (cytosol)
   Genes: g.27005.CDS.1469 or g.27005.CDS.825
   MetaNetX MNXR81542

3. 2-dehydropantoate 2-reductase (DPR), EC 1.1.1.169
   2-Dehydropantoate + H+ + NADPH -> NADP+ + (R)-Pantoate  (cytosol)
   Genes: 591365.3.990.peg

4. Pantothenate Kinase (PNTK), EC 2.7.1.33
   ATP + (R)-Pantothenate -> D-4-Phosphopantothenate + ADP + H+  (cytosol)
   Genes: 591365.3.880_7.peg
   Rhea 16376; KEGG R03018; MetaNetX MNXR103050

5. Phosphopantothenate-Cysteine Ligase (PPNCL3), EC 6.3.2.-, 6.3.2.5
   D-4-Phosphopantothenate + ATP + L-cysteine -> N-((R)-4-Phosphopantothenoyl)-L-cysteine + AMP + H+ + Diphosphate  (cytosol)
   Genes: 591365.3.peg.1135
   Rhea 25159; KEGG R04230; MetaNetX MNXR103120

6. Phosphopantothenoylcysteine Decarboxylase (PPCDC), EC 4.1.1.36
   N-((R)-4-Phosphopantothenoyl)-L-cysteine + H+ -> CO2 + Pantetheine 4-phosphate  (cytosol)
   Genes: 591365.3.1136.peg
   Rhea 16796; KEGG R03269; MetaNetX MNXR103098

7. Phosphopantetheine Adenylyltransferase (Ec 2.7.7.3) (PTPAT)
   ATP + H+ + Pantetheine 4-phosphate -> Dephospho-CoA + Diphosphate  (cytosol)
   Genes: 591365.3.432_15.peg
   MetaNetX MNXR4514

8. Dephospho Coenzyme A Kinase (DPCOAK), EC 2.7.1.24
   ATP + Dephospho-CoA -> ADP + CoA + H+  (cytosol)
   Genes: 591365.3.1014_12.peg
   Rhea 18248; KEGG R00130; MetaNetX MNXR97762

9. ATP:Pantothenate 4-Phosphotransferase (r0578), EC 2.7.1.33
   ATP + pantetheine <-> ADP + H+ + Pantetheine 4-phosphate  (cytosol)
   Genes: 591365.3.880_7.peg
   MetaNetX MNXR5843

10. (R)-4-Phosphopantothenate:L-Cysteine Ligase Ec:6.3.2.5 (r0671)
   D-4-Phosphopantothenate + CTP + L-cysteine -> N-((R)-4-Phosphopantothenoyl)-L-cysteine + CMP + H+ + Diphosphate  (cytosol)
   Genes: 591365.3.1135.peg
   MetaNetX MNXR4400